Valine, leucine and isoleucine biosynthesis in Acholeplasma brassicae
Subsystem of KBase model GCF_000967915.1, a genome-scale metabolic model of Acholeplasma brassicae. It holds 3 reactions and 1 gene.
The model file names no subsystems; reactions are grouped by the subsystem or pathway that their identifiers have in BiGG, VMH, KEGG or MetaCyc, so a group may be only a fragment of its pathway.

1. L-Isoleucine:NAD+ oxidoreductase(deaminating), EC 1.4.1.9
   H2O + NAD + L-Isoleucine ⇌ NADH + NH3 + H+ + 3MOP  (cytosol)
   Genes: BN853_RS04185

2. (R)-2,3-Dihydroxy-3-methylpentanoate hydro-lyase, EC 4.2.1.9
   2,3-Dihydroxy-3-methylvalerate → H2O + 3MOP  (cytosol)

3. pyruvate:2-oxobutanoate acetaldehydetransferase (decarboxylating), EC 2.2.1.6
   Pyruvate + H+ + 2-Oxobutyrate → CO2 + 2-Aceto-2-hydroxybutanoate  (cytosol)